model_ppu5 (SystemsBioinformatics/pub-data): Nitrogen metabolism
Organism: Pseudomonas putida KT2440
10 reactions and 18 genes.

reaction | equation | compartment | EC | gene rule | PMID
004510: R01395 (ATP+Carbamate<=>ADP+Carbamoylphosphate) | Carbamate + ATP <-> Carbamoyl phosphate + ADP | C 00001 | - | PP_0999 | -
004590: R00025 (Ethylnitronate+Oxygen+ReducedFMN<=>Acetaldehyde+Nitrite+FMN+H2O) | Ethylnitronate + Oxygen + Reduced FMN <-> Nitrite + FMN + Acetaldehyde + H2O | C 00001 | - | PP_3827 | -
010691: R00789 (Ammonia+3NADP++2H2O<=>Nitrite+3NADPH+3H+) | Ammonia + 2 H2O + 3 NADP+ <-> Nitrite + 3 H+ + 3 NADPH | C 00001 | - | PP_1705 or PP_1706 | -
010689: R00787 (Ammonia+3NAD++2H2O<=>Nitrite+3NADH+3H+) | Ammonia + 3 NAD+ + 2 H2O <-> Nitrite + 3 NADH + 3 H+ | C 00001 | - | PP_1706 or PP_1705 | -
005911: R10092 (HCO3-+H+<=>CO2+H2O) | H+ + HCO3- <-> CO2 + H2O | C 00001 | - | PP_4660 or PP_3811 or PP_2502 or PP_1164 or PP_3392 or PP_3170 | -
003104: R00248 (L-Glutamate+NADP++H2O<=>2-Oxoglutarate+Ammonia+NADPH+H+) | L-Glutamate + H2O + NADP+ <-> 2-Oxoglutarate + Ammonia + H+ + NADPH | C 00001 | - | PP_0991 or PP_4037 or PP_1374 or PP_0675 or PP_1060 or PP_0269 | -
003157: R00243 (L-Glutamate+NAD++H2O<=>2-Oxoglutarate+Ammonia+NADH+H+) | L-Glutamate + NAD+ + H2O <-> 2-Oxoglutarate + Ammonia + NADH + H+ | C 00001 | - | PP_2080 | -
003837: R00114 (2L-Glutamate+NADP+<=>L-Glutamine+2-Oxoglutarate+NADPH+H+) | 2 L-Glutamate + NADP+ <-> 2-Oxoglutarate + L-Glutamine + H+ + NADPH | C 00001 | - | PP_1374 or PP_0991 or PP_4037 or PP_1060 or PP_0269 | -
003120: R00253 (ATP+L-Glutamate+Ammonia<=>ADP+Orthophosphate+L-Glutamine) | Ammonia + L-Glutamate + ATP <-> ADP + L-Glutamine + Orthophosphate | C 00001 | - | PP_4399 | -
005576: R07316 (Carbamate<=>Ammonia+CO2) | Carbamate <-> Ammonia + CO2 | C 00001 | - | - | -

Genes: PP_0999, PP_3827, PP_1705, PP_1706, PP_4660, PP_3811, PP_2502, PP_1164, PP_3392, PP_3170, PP_0991, PP_4037, PP_1374, PP_0675, PP_1060, PP_0269, PP_4399, PP_2080